FATTY ACID METABOLISM in an organism or community that the file does not name (part 3 of 8)
Subsystem of reduced_model_S1 (LewisLabUCSD/iCHO3K), a genome-scale metabolic model of an organism or community that the file does not name. It holds 1427 reactions and 129 genes.

- h2o + 2,6-dimethyl-trans-2-heptenoyl coenzyme a ⇌ 3(s)-hydroxy-2(s),6-dimethyl-heptanoyl coenzyme a in the mitochondrion. Enoyl Coenzyme A Hydratase, encoded by Echs1 or Hadha or Ehhadh.
- NAD+ + 3(s)-hydroxy-2(s),6-dimethyl-heptanoyl coenzyme a ⇌ H+ + NADH + 3-oxo-(2s)-methylisocapryloyl coenzyme a in the mitochondrion. 3-Hydroxyacyl Coenzyme A Dehydrogenase, encoded by Hadha or Ehhadh or Hadh or Hsd17b10 or Hadhb.
- NAD+ + 3(s)-hydroxy-4(r),8-dimethyl-nonanoyl coenzyme a ⇌ H+ + NADH + 3-oxo-4(r),8-dimethyl-nonanoyl-coa in the mitochondrion. 3-Hydroxyacyl Coenzyme A Dehydrogenase, encoded by Hadha or Ehhadh or Hadh or Hsd17b10 or Hadhb.
- FAD + 4,8 dimethylnonanoyl-coa ⇌ FADH2 + 4(r),8-dimethyl-trans-2-nonenoyl coenzyme a in the mitochondrion. RE3184M, encoded by Acadm or Acadl or Acadsb or Acad11.
- h2o + 4(r),8-dimethyl-trans-2-nonenoyl coenzyme a ⇌ 3(s)-hydroxy-4(r),8-dimethyl-nonanoyl coenzyme a in the mitochondrion. Enoyl Coenzyme A Hydratase, encoded by Echs1 or Hadha or Ehhadh.
- h2o + CoA + NAD+ + FAD + 4,8 dimethylnonanoyl-coa → acetyl-coa + H+ + NADH + FADH2 + 2,6 dimethylheptanoyl-coa in the mitochondrion. Beta oxidation of long chain fatty acid, encoded by Acadm or Acadl or (Acadvl and Hadha and Hadhb and Decr1 and Eci1) or LOC100773350 or Eci2.
- FAD + 4,8 dimethylnonanoyl-coa → 2 H+ + FADH2 + 4(r),8-dimethyl-trans-2-nonenoyl coenzyme a in the mitochondrion. Medium-Chain Acyl Coenzyme A Dehydrogenase, encoded by Acadl or Acadm.
- l-carnitine + eicosatetranoyl coenzyme a ⇌ CoA + eicosatetranoyl carnitine in the cytosol. carnitine O-palmitoyltransferase, encoded by Cpt1c or Cpt1b or Cpt1a.
- eicosatetranoyl carnitine [cytosol] → eicosatetranoyl carnitine [mitochondrion]. transport into the mitochondria (carnitine), encoded by Slc25a20.
- CoA + eicosatetranoyl carnitine → l-carnitine + eicosatetranoyl coenzyme a in the mitochondrion. carnitine fatty-acyl transferase (eicosatetranoyl carnitine), encoded by Cpt2.
- FAD + eicosatetranoyl coenzyme a → FADH2 + eicosa-2e,8z,11z,14z,17z-pentaenoyl-coa in the mitochondrion. acyl-CoA dehydrogenase (n-3,C20:4), encoded by Acadvl.
- h2o + eicosa-2e,8z,11z,14z,17z-pentaenoyl-coa ⇌ 3(s)-hydroxy-all-cis-8,11,14,17-eicosatetraenoyl-coa in the mitochondrion. 3-hydroxyacyl-CoA dehydratase (n-3,C20:4), encoded by Hadha.
- NAD+ + 3(s)-hydroxy-all-cis-8,11,14,17-eicosatetraenoyl-coa → H+ + NADH + 3-oxo-eicosa-8,11,14,17-all-cis-tetraenoyl-coa in the mitochondrion. 3-hydroxyacyl-CoA dehydrogenase (n-3,C20:4), encoded by Hadha.
- CoA + 3-oxo-eicosa-8,11,14,17-all-cis-tetraenoyl-coa → acetyl-coa + stearidonyl coenzyme a in the mitochondrion. acetyl-CoA C-acyltransferase (n-3,C20:4), encoded by Acaa2 or Hadhb.
- h2o + CoA + NAD+ + FAD + eicosatetranoyl coenzyme a → acetyl-coa + H+ + NADH + FADH2 + stearidonyl coenzyme a in the mitochondrion. Beta Oxidation Fatty Acid, encoded by (Acadvl or Acadl) and Hadha and Hadhb.
- 9 h2o + 9 CoA + 9 NAD+ + 5 FAD + eicosatetranoyl coenzyme a → 10 acetyl-coa + 9 H+ + 9 NADH + 5 FADH2 in the mitochondrion. Enoyl Coenzyme A Hydratase, encoded by Hsd17b10 or Acadvl or Acadl or Acadm or Echs1 or Hadhb or Acaa2 or Acad9.
- l-carnitine + succinyl coenzyme a ⇌ CoA + succinyl carnitine in the cytosol. Succ->C4Dcc, encoded by Cpt1a or Cpt1b or Cpt1c.
- l-carnitine + hexacosanoyl coa n c260coa c47h82n7o17p3s ⇌ CoA + hexacosanoyl carnitine in the cytosol. carnitine O-palmitoyltransferase, encoded by Cpt1c or Cpt1b or Cpt1a.
- hexacosanoyl carnitine [cytosol] → hexacosanoyl carnitine [mitochondrion]. transport into the mitochondria (carnitine), encoded by Slc25a20.
- CoA + hexacosanoyl carnitine → l-carnitine + hexacosanoyl-coa (n-c26:0coa) in the mitochondrion. carnitine transferase, encoded by Cpt2.
- CoA + tridecanoylcarnitine ⇌ l-carnitine + tridecanoyl coenzyme a in the cytosol. Carnitine O-Palmitoyltransferase, encoded by Cpt1a or Cpt1c or Cpt1b.
- CoA + tetradecanoylcarnitine ⇌ l-carnitine + tetradecanoyl-coa (n-c14:0coa) in the cytosol. Carnitine O-Palmitoyltransferase, encoded by Cpt1a or Cpt1c or Cpt1b.
- 2 H+ + l-carnitine + 9e-tetradecenoyl coenzyme a ⇌ CoA + tetradecanoylcarnitine in the cytosol. Carnitine O-Palmitoyltransferase, encoded by Cpt1a or Cpt1c or Cpt1b.
- l-carnitine + tetradecanoyl-coa (n-c14:0coa) ⇌ CoA + tetradecanoylcarnitine in the cytosol. Production of Myristoylcarnitine, encoded by Cpt1b or Cpt1a or Cpt1c or Cpt2.
- tetradecanoylcarnitine [cytosol] → tetradecanoylcarnitine [mitochondrion]. transport into the mitochondria (carnitine), encoded by Slc25a20.
- l-carnitine + cis-7-tetradecenoyl-CoA ⇌ CoA + tetradecenoylcarnitine(7) in the cytosol. Carnitine O-Palmitoyltransferase, encoded by Cpt1a or Cpt1c or Cpt1b.
- l-carnitine + (5Z)-tetradecenoyl-CoA(4-) ⇌ CoA + tetradecenoylcarnitine(9) in the cytosol. Carnitine O-Palmitoyltransferase, encoded by Cpt1a or Cpt1c or Cpt1b.
- CoA + Vaccenyl carnitine ⇌ l-carnitine + cis-vaccenoyl CoA in the cytosol. Carnitine O-Palmitoyltransferase, encoded by Cpt1a or Cpt1c or Cpt1b.
- l-carnitine + (7Z)-octadecenoyl-CoA ⇌ CoA + octadecenoylcarnitine(11) in the cytosol. Carnitine O-Palmitoyltransferase, encoded by Cpt1a or Cpt1c or Cpt1b.
- CoA + nonadecanoylcarnitine ⇌ l-carnitine + nonadecanoyl coenzyme a in the cytosol. Carnitine O-Palmitoyltransferase, encoded by Cpt1a or Cpt1c or Cpt1b.
- atp c10h12n5o13p3 + CoA + nonadecanoic acid ⇌ amp c10h12n5o7p + diphosphate + nonadecanoyl coenzyme a in the cytosol. Long-Chain-Fatty-Acid Coenzyme A Ligase, encoded by Acsl4 or Acsbg1 or Acsl3 or Acsbg2 or Slc27a2 or Acsl1 or Acsl6 or Acsl5.
- h2o + nonadecanoyl coenzyme a → H+ + CoA + nonadecanoic acid in the cytosol. Palmitoyl Coenzyme A Hydrolase, encoded by LOC100753222 or LOC100753824 or Acot7 or Baat or LOC100756541 or Them5 or Them4 or LOC100772859 or LOC100773433 or LOC118238884.
- H+ + malonyl coa c24h33n7o19p3s + nonadecanoyl coenzyme a → co2 + CoA + 3-oxoheneicosanoyl coenzyme a in the cytosol. Very-Long-Chain 3-Oxoacyl Coenzyme A Synthase, encoded by Elovl5 or Elovl1 or Elovl4 or Elovl3 or Elovl7 or LOC100763438 or Elovl2.
- H+ + NADPH + 3-oxoheneicosanoyl coenzyme a → NADP+ + 3-hydroxyheneicosanoyl coenzyme a in the cytosol. Very-Long-Chain 3-Oxoacyl Coenzyme A Reductase, encoded by Hsd17b12.
- 3-hydroxyheneicosanoyl coenzyme a → h2o + (2e)-heneicosenoyl coenzyme a in the cytosol. Very-Long-Chain (3R)-3-Hydroxyacyl Coenzyme A Dehydratase, encoded by Hacd3 or Higd2a or Hacd1 or Hacd4 or Hacd2.
- H+ + NADPH + (2e)-heneicosenoyl coenzyme a → NADP+ + heneicosanoyl coenzyme a in the cytosol. Very-Long-Chain Enoyl Coenzyme A Reductase, encoded by Tecr or Tecrl.
- atp c10h12n5o13p3 + CoA + heneicosanoic acid ⇌ amp c10h12n5o7p + diphosphate + heneicosanoyl coenzyme a in the cytosol. Long-Chain-Fatty-Acid Coenzyme A Ligase, encoded by Acsl4 or Acsbg1 or Acsl3 or Acsbg2 or Slc27a2 or Acsl1 or Acsl6 or Acsl5.
- h2o + heneicosanoyl coenzyme a → H+ + CoA + heneicosanoic acid in the cytosol. Palmitoyl Coenzyme A Hydrolase, encoded by LOC100753222 or LOC100753824 or Acot7 or Baat or LOC100756541 or Them5 or Them4 or LOC100772859 or LOC100773433 or LOC118238884.
- CoA + heneicosanoylcarnitine ⇌ l-carnitine + heneicosanoyl coenzyme a in the cytosol. Carnitine O-Palmitoyltransferase, encoded by Cpt1a or Cpt1c or Cpt1b.
- l-carnitine + 13z-eicosenoyl coenzyme a ⇌ CoA + eicosenoylcarnitine(7) in the cytosol. Carnitine O-Palmitoyltransferase, encoded by Cpt1a or Cpt1c or Cpt1b.
- l-carnitine + 11-cis-eicosenoyl-coa ⇌ CoA + eicosenoylcarnitine(9) in the cytosol. Carnitine O-Palmitoyltransferase, encoded by Cpt1a or Cpt1c or Cpt1b.
- l-carnitine + 9z-eicosenoyl coenzyme a ⇌ CoA + eicosenoylcarnitine(11) in the cytosol. Carnitine O-Palmitoyltransferase, encoded by Cpt1a or Cpt1c or Cpt1b.
- l-carnitine + 8z,11z-eicosadienoyl coenzyme a ⇌ CoA + 8z,11z-eicosadienoylcarnitine in the cytosol. Carnitine O-Palmitoyltransferase, encoded by Cpt1a or Cpt1c or Cpt1b.
- l-carnitine + 5z,8z,11z-eicosatrienoyl coenzyme a ⇌ CoA + 5z,8z,11z-eicosatrienoylcarnitine in the cytosol. Carnitine O-Palmitoyltransferase, encoded by Cpt1a or Cpt1c or Cpt1b.
- CoA + docosanoylcarnitine ⇌ l-carnitine + docosanoyl coenzyme a in the cytosol. Carnitine O-Palmitoyltransferase, encoded by Cpt1a or Cpt1c or Cpt1b.
- l-carnitine + Docosenoyl-CoA ⇌ CoA + docosenoylcarnitine in the cytosol. Carnitine O-Palmitoyltransferase, encoded by Cpt1a or Cpt1c or Cpt1b.
- l-carnitine + 11z-docosenoyl coenzyme a ⇌ CoA + docosenoylcarnitine(11) in the cytosol. Carnitine O-Palmitoyltransferase, encoded by Cpt1a or Cpt1c or Cpt1b.
- CoA + octadecatrienoylcarnitine ⇌ l-carnitine + (9Z,12Z,15Z-Octadecatrienoyl) coenzyme A in the cytosol. Carnitine O-Palmitoyltransferase, encoded by Cpt1a or Cpt1c or Cpt1b.
- l-carnitine + 11z,14z,17z-eicosatrienoyl coenzyme a ⇌ CoA + 11z,14z,17z-eicosatrienoylcarnitine in the cytosol. Carnitine O-Palmitoyltransferase, encoded by Cpt1a or Cpt1c or Cpt1b.
- l-carnitine + 13z,16z,19z-docosatrienoyl coenzyme a ⇌ CoA + 13z,16z,19z-docosatrienoylcarnitine in the cytosol. Carnitine O-Palmitoyltransferase, encoded by Cpt1a or Cpt1c or Cpt1b.
- l-carnitine + all-cis-10,13,16,19-docosatetraenoyl-coa ⇌ CoA + 10z,13z,16z,19z-docosatetraenoylcarnitine in the cytosol. Carnitine O-Palmitoyltransferase, encoded by Cpt1a or Cpt1c or Cpt1b.
- l-carnitine + cis,cis-11,14-eicosadienoyl-coa ⇌ CoA + 11z,14z-eicosadienoylcarnitine in the cytosol. Carnitine O-Palmitoyltransferase, encoded by Cpt1a or Cpt1c or Cpt1b.
- l-carnitine + 13z,16z-docosadienoyl coenzyme a ⇌ H+ + CoA + 13z,16z-docosadienoylcarnitine in the cytosol. Carnitine O-Palmitoyltransferase, encoded by Cpt1a or Cpt1c or Cpt1b.
- l-carnitine + cis,cis,cis-10,13,16-docosatrienoyl-coa ⇌ CoA + 10z,13z,16z-docosatrienoylcarnitine in the cytosol. Carnitine O-Palmitoyltransferase, encoded by Cpt1a or Cpt1c or Cpt1b.
- l-carnitine + heptadecanoyl coa ⇌ CoA + heptadecanoyl carnitine in the cytosol. carnitine fatty-acyl transferase, encoded by Cpt1c or Cpt1b or Cpt1a.
- heptadecanoyl carnitine [cytosol] → heptadecanoyl carnitine [mitochondrion]. heptadecanoate transport into the mitochondria, encoded by Slc25a20.
- CoA + heptadecanoyl carnitine → l-carnitine + heptadecanoyl coa in the mitochondrion. heptadecanoate transport into the mitochondria, encoded by Cpt2.
- FAD + heptadecanoyl coa → FADH2 + (2e)-heptadecenoyl-coa in the mitochondrion. acyl-CoA dehydrogenase (n-C17:0), encoded by Acadm or Acadl or Acadvl or Acad9.
- h2o + (2e)-heptadecenoyl-coa → 3-hydroxyheptadecanoyl-coa in the mitochondrion. 3-hydroxyacyl-CoA dehydratase (n-C17:0), encoded by Hadha.
- NAD+ + 3-hydroxyheptadecanoyl-coa → H+ + NADH + 3-oxoheptadecanoyl-coa in the mitochondrion. 3-hydroxyacyl-CoA dehydrogenase (n-C17:0), encoded by Hsd17b10 or Hadha or Hadh.
- CoA + 3-oxoheptadecanoyl-coa → acetyl-coa + pentadecanoyl coenzyme a in the mitochondrion. acetyl-CoA C-acyltransferase (n-C17:0), encoded by Acaa2 or Hadhb.
- FAD + pentadecanoyl coenzyme a → FADH2 + (2e)-pentadecenoyl coenzyme a in the mitochondrion. acyl-CoA dehydrogenase (n-C15:0), encoded by Acadm or Acadl or Acadvl or Acad9.
- h2o + (2e)-pentadecenoyl coenzyme a → 3-hydroxypentadecanoyl coenzyme a in the mitochondrion. 3-hydroxyacyl-CoA dehydratase (n-C15:0), encoded by Hadha.
- NAD+ + 3-hydroxypentadecanoyl coenzyme a → H+ + NADH + 3-oxoisopentadecanoyl-CoA(4-) in the mitochondrion. 3-hydroxyacyl-CoA dehydrogenase (n-C15:0), encoded by Hadha or Hadh.
- CoA + 3-oxoisopentadecanoyl-CoA(4-) → acetyl-coa + tridecanoyl coenzyme a in the mitochondrion. acetyl-CoA C-acyltransferase (n-C15:0), encoded by Hadha or Hadhb or Acaa2.
- FAD + tridecanoyl coenzyme a → FADH2 + (2e)-tridecenoyl-coa in the mitochondrion. acyl-CoA dehydrogenase (n-C13:0), encoded by Acadm or Acadl or Acadvl or Acad9.
- h2o + (2e)-tridecenoyl-coa → 3-hydroxytridecanoyl-coa in the mitochondrion. 3-hydroxyacyl-CoA dehydratase (n-C13:0), encoded by Hadha or Echs1.
- NAD+ + 3-hydroxytridecanoyl-coa → H+ + NADH + 3-oxotridecanoyl-coa in the mitochondrion. 3-hydroxyacyl-CoA dehydrogenase (n-C13:0), encoded by Hsd17b10 or Hadha or Hadh.
- CoA + 3-oxotridecanoyl-coa → acetyl-coa + undecanoyl coenzyme a in the mitochondrion. acetyl-CoA C-acyltransferase (n-C13:0), encoded by Hadha or Hadhb or Acaa2.
- FAD + undecanoyl coenzyme a → FADH2 + (2e)-undecenoyl-coa in the mitochondrion. acyl-CoA dehydrogenase (n-C11:0), encoded by Acadm or Acadl or Acadvl or Acad9.
- h2o + (2e)-undecenoyl-coa → 3-hydroxyundecanoyl-coa in the mitochondrion. 3-hydroxyacyl-CoA dehydratase (n-C11:0), encoded by Hadha or Echs1.
- NAD+ + 3-hydroxyundecanoyl-coa → H+ + NADH + 3-oxoundecanoyl-coa in the mitochondrion. 3-hydroxyacyl-CoA dehydrogenase (n-C11:0), encoded by Hsd17b10 or Hadha or Hadh.
- CoA + 3-oxoundecanoyl-coa → acetyl-coa + nonanoyl coenzyme a in the mitochondrion. acetyl-CoA C-acyltransferase (n-C11:0), encoded by Acaa2 or Hadhb.
- FAD + nonanoyl coenzyme a → FADH2 + (2e)-nonenoyl-coa in the mitochondrion. acyl-CoA dehydrogenase (n-C9:0), encoded by Acadm or Acadl or Acadvl or Acad9.
- h2o + (2e)-nonenoyl-coa → (3R)-hydroxynonanoyl-CoA in the mitochondrion. 3-hydroxyacyl-CoA dehydratase (n-C9:0), encoded by Hadha.
- NAD+ + (3R)-hydroxynonanoyl-CoA → H+ + NADH + 3-oxononanoyl-coa in the mitochondrion. 3-hydroxyacyl-CoA dehydrogenase (n-C9:0), encoded by Hadha or Hadh.
- CoA + 3-oxononanoyl-coa → acetyl-coa + heptanoyl coenzyme a in the mitochondrion. acetyl-CoA C-acyltransferase (n-C9:0), encoded by Acaa2 or Hadhb.
- FAD + heptanoyl coenzyme a → FADH2 + (2e)-heptenoyl-coa in the mitochondrion. acyl-CoA dehydrogenase (n-C7:0), encoded by Acadm or Acadl or Acadvl or Acad9.
- h2o + (2e)-heptenoyl-coa → 3-hydroxyheptanoyl-coa in the mitochondrion. 3-hydroxyacyl-CoA dehydratase (n-C7:0), encoded by Hadha.
- NAD+ + 3-hydroxyheptanoyl-coa → H+ + NADH + 3-oxoheptanoyl-coa in the mitochondrion. 3-hydroxyacyl-CoA dehydrogenase (n-C7:0), encoded by Hadha or Hadh.
- CoA + 3-oxoheptanoyl-coa → acetyl-coa + pentanoyl coenzyme a in the mitochondrion. acetyl-CoA C-acyltransferase (n-C7:0), encoded by Acaa2 or Hadhb.
- FAD + pentanoyl coenzyme a → FADH2 + (2e)-pentenoyl-coa in the mitochondrion. acyl-CoA dehydrogenase (n-C5:0), encoded by Acadm or Acadl or Acadvl or Acad9.
- h2o + (2e)-pentenoyl-coa → (S)-3-hydroxypentanoyl-CoA in the mitochondrion. 3-hydroxyacyl-CoA dehydratase (n-C5:0), encoded by Hadha.
- NAD+ + (S)-3-hydroxypentanoyl-CoA → H+ + NADH + 3-oxopentanoyl-coa in the mitochondrion. 3-hydroxyacyl-CoA dehydrogenase (n-C5:0), encoded by Hadha or Hadh.
- CoA + 3-oxopentanoyl-coa → acetyl-coa + propanoyl-coa in the mitochondrion. acetyl-CoA C-acyltransferase (n-C5:0), encoded by Acaa2 or Hadhb.
- h2o + (2e)-heptadecenoyl-coa → 3-hydroxyheptadecanoyl-coa in the mitochondrion. Enoyl Coenzyme A Hydratase, encoded by Hadha or Echs1.
- h2o + CoA + NAD+ + FAD + heptadecanoyl coa → acetyl-coa + H+ + NADH + FADH2 + pentadecanoyl coenzyme a in the mitochondrion. Beta oxidation of long chain fatty acid (odd chain), encoded by (Acadl or Acadvl or Acad9) and Hadha and Hadhb.
- FAD + heptadecanoyl coa → FADH2 + trans-2-heptadecenoyl-CoA(4-) in the mitochondrion. Dehydrogenation of Heptadecanoyl Coa, encoded by Acadl.
- h2o + trans-2-heptadecenoyl-CoA(4-) → CoA + H+ + trans-delta-2-heptadecanoic acid in the mitochondrion. Hydrolysis of Heptadecenoyl Coa, encoded by LOC100753522 or Acot7 or LOC100761464 or Acot13.
- l-carnitine + Lignoceroyl coenzyme A ⇌ CoA + Tetracosanoyl-carnitine in the cytosol. carnitine O-palmitoyltransferase, encoded by Cpt1c or Cpt1b or Cpt1a.
- Tetracosanoyl-carnitine [cytosol] → Tetracosanoyl-carnitine [mitochondrion]. transport into the mitochondria (carnitine), encoded by Slc25a20.
- CoA + Tetracosanoyl-carnitine → l-carnitine + Lignoceroyl coenzyme A in the mitochondrion. transport into the mitochondria (carnitine), encoded by Cpt2.
- h2o + Lignoceroyl coenzyme A ⇌ CoA + H+ + lignocerate; tetracosanoic acid in the mitochondrion. RE0579, encoded by LOC100772859 or Acot7.
- l-carnitine + 6Z,9Z-octadecadienoyl-CoA ⇌ CoA + linoelaidyl carnitine in the cytosol. carnitine O-palmitoyltransferase, encoded by Cpt1b or Cpt1a or Cpt1c.
- linoelaidyl carnitine [cytosol] → linoelaidyl carnitine [mitochondrion]. transport into the mitochondria (carnitine), encoded by Slc25a20.
- CoA + linoelaidyl carnitine → l-carnitine + 6Z,9Z-octadecadienoyl-CoA in the mitochondrion. carnitine transferase, encoded by Cpt2.
- FAD + 6Z,9Z-octadecadienoyl-CoA → FADH2 + trans,trans,trans-2,9,12-octadecatrienoyl-coa in the mitochondrion. acyl-CoA dehydrogenase (n-6,C18:2), encoded by Acadm or Acadl or Acadvl or Acad9.
- h2o + trans,trans,trans-2,9,12-octadecatrienoyl-coa → (3S)-3-Hydroxylinoleoyl-CoA in the mitochondrion. 3-hydroxyacyl-CoA dehydratase (n-6,C18:2), encoded by Hadha.
- NAD+ + (3S)-3-Hydroxylinoleoyl-CoA → H+ + NADH + 3-oxo-(9E,12E)-octadecadienoyl-CoA in the mitochondrion. 3-hydroxyacyl-CoA dehydrogenase (n-6,C18:2), encoded by Hsd17b10 or Hadha or Hadh.
- CoA + 3-oxo-(9E,12E)-octadecadienoyl-CoA → acetyl-coa + trans7,10-hexadecadienoyl coenzyme a in the mitochondrion. acetyl-CoA C-acyltransferase (n-6,C18:2), encoded by Acaa2 or Hadhb.
- FAD + trans7,10-hexadecadienoyl coenzyme a → FADH2 + trans,trans,trans-2,7,10-hexadecatrienoyl-coa in the mitochondrion. acyl-CoA dehydrogenase (n-6,C16:2), encoded by Acadm or Acadl or Acadvl or Acad9.
- h2o + trans,trans,trans-2,7,10-hexadecatrienoyl-coa → (S)-3-Hydroxy-7Z,10Z-Hexadecadienoyl-CoA in the mitochondrion. 3-hydroxyacyl-CoA dehydratase (n-6,C16:2), encoded by Hadha.
- NAD+ + (S)-3-Hydroxy-7Z,10Z-Hexadecadienoyl-CoA → H+ + NADH + 3-Oxo-7Z,10Z-Hexadecadienoyl-CoA in the mitochondrion. 3-hydroxyacyl-CoA dehydrogenase (n-6,C16:2), encoded by Hsd17b10 or Hadha or Hadh.
- CoA + 3-Oxo-7Z,10Z-Hexadecadienoyl-CoA → acetyl-coa + trans5,8tetradecadienoyl coenzyme a in the mitochondrion. acetyl-CoA C-acyltransferase (n-6,C16:2), encoded by Acaa2 or Hadhb.
- FAD + trans5,8tetradecadienoyl coenzyme a → FADH2 + trans,trans,trans-2,5,8-tetradecatrienoyl-coa in the mitochondrion. acyl-CoA dehydrogenase (n-6,C14:2), encoded by Acadm or Acadl or Acadvl or Acad9.
- h2o + trans,trans,trans-2,5,8-tetradecatrienoyl-coa → (S)-3-hydroxy-(5E,8E)-tetradecadienoyl-CoA in the mitochondrion. 3-hydroxyacyl-CoA dehydratase (n-6,C14:2), encoded by Hadha.
- NAD+ + (S)-3-hydroxy-(5E,8E)-tetradecadienoyl-CoA → H+ + NADH + (S)-3-hydroxy-(5E,8E)-tetradecadienoyl-CoA in the mitochondrion. 3-hydroxyacyl-CoA dehydrogenase (n-6,C14:2), encoded by Hsd17b10 or Hadha or Hadh.
- CoA + (S)-3-hydroxy-(5E,8E)-tetradecadienoyl-CoA → acetyl-coa + trans 3,6 dodecadienoyl coenzyme a in the mitochondrion. acetyl-CoA C-acyltransferase (n-6,C14:2), encoded by Acaa2 or Hadhb.
- trans 3,6 dodecadienoyl coenzyme a ⇌ trans 2,6 dodecadienoyl coenzyme a in the mitochondrion. Dodecenoyl-CoA isomerase (n-6,C12:2), encoded by Eci1.
- h2o + trans 2,6 dodecadienoyl coenzyme a → (3s)-3-hydroxydodec-cis-6-enoyl-coa in the mitochondrion. 3-hydroxyacyl-CoA dehydratase (n-6,C12:1), encoded by Hadha.
- h2o + trans7,10-hexadecadienoyl coenzyme a → CoA + H+ + 7z,10z-hexadecadienoic acid in the mitochondrion. Hydrolysis of Trans7, 10-Hexadecadienoylcoa to 7Z, 10Z-Hexadecadienoic Acid, encoded by Acot13.
- NAD+ + (3S)-3-Hydroxylinoleoyl-CoA → H+ + NADH + 3-oxolinoleoyl-coa; 3-oxo-(9z,12z)-9,12-octadecadienoyl coa in the mitochondrion. 3-hydroxyacyl-CoA dehydrogenase (n-6,C18:2), encoded by Hadha.
- CoA + 3-oxolinoleoyl-coa; 3-oxo-(9z,12z)-9,12-octadecadienoyl coa → acetyl-coa + cis,cis-palmito-7,10-dienoyl coenzyme a in the mitochondrion. acetyl-CoA C-acyltransferase (n-6,C18:2), encoded by Acaa2 or Hadhb.
- h2o + CoA + NAD+ + FAD + cis,cis-palmito-7,10-dienoyl coenzyme a → acetyl-coa + H+ + NADH + FADH2 + cis,cis-myristo-5,8-dienoyl coenzyme a in the mitochondrion. Beta oxidation of fatty acid, encoded by (Acadvl or Acadl) and Hadha and Hadhb.
- FAD + cis,cis-palmito-7,10-dienoyl coenzyme a → FADH2 + trans,cis,cis-2,7,10-hexadecatrienoyl-coa in the mitochondrion. acyl-CoA dehydrogenase (n-6,C16:2), encoded by Acadl or Acadvl or Acad9.
- h2o + trans,cis,cis-2,7,10-hexadecatrienoyl-coa ⇌ (3S)-3-Hydroxy-cis,cis-palmito-7,10-dienoyl-CoA in the mitochondrion. 3-hydroxyacyl-CoA dehydratase (n-6,C16:2), encoded by Hadha.
- NAD+ + (3S)-3-Hydroxy-cis,cis-palmito-7,10-dienoyl-CoA → H+ + NADH + 3-oxo-(7Z,10Z)-hexadecadienoyl-CoA in the mitochondrion. 3-hydroxyacyl-CoA dehydrogenase (n-6,C16:2), encoded by Hadha.
- CoA + 3-oxo-(7Z,10Z)-hexadecadienoyl-CoA → acetyl-coa + cis,cis-myristo-5,8-dienoyl coenzyme a in the mitochondrion. acetyl-CoA C-acyltransferase (n-6,C16:2), encoded by Acaa2 or Hadhb.
- h2o + trans,cis,cis-2,9,12-octadecatrienoyl coenzyme a ⇌ (3S)-3-Hydroxylinoleoyl-CoA in the mitochondrion. 3-hydroxyacyl-CoA dehydratase (n-6,C18:2), encoded by Hadha.
- 8 h2o + 8 CoA + 8 NAD+ + 6 FAD + 6Z,9Z-octadecadienoyl-CoA → 9 acetyl-coa + 8 H+ + 8 NADH + 6 FADH2 in the mitochondrion. Enoyl Coenzyme A Hydratase, encoded by Hsd17b10 or Acadvl or Acadl or Acadm or Echs1 or Hadhb or Acaa2 or Acad9.
- l-carnitine + linoleic coenzyme a ⇌ CoA + linoleyl carnitine in the cytosol. Palmitoyl-CoA:L-carnitine O-palmitoyltransferase Fatty acid metabolism EC:2.3.1.21, encoded by Cpt1c or Cpt1b or Cpt1a.
- linoleyl carnitine [cytosol] → linoleyl carnitine [mitochondrion]. transport into the mitochondria (carnitine), encoded by Slc25a20.
- CoA + linoleyl carnitine → l-carnitine + linoleic coenzyme a in the mitochondrion. carnitine transferase, encoded by Cpt2.
- h2o + linoleic coenzyme a → CoA + H+ + Linoleic Acid in the mitochondrion. mitochondrial acyl-CoA thioesterase (C18:13), encoded by Acot7 or Acot11 or Acot13 or Them4 or Them5.
- CoA + atp c10h12n5o13p3 + Linoleic Acid ⇌ amp c10h12n5o7p + diphosphate + linoleic coenzyme a in the mitochondrion. Long-Chain-Fatty-Acid- Coenzyme A Ligase, encoded by Acsl4 or Acsl3 or Acsl1 or Acsl5 or Acsl6.
- h2o + CoA + NAD+ + FAD + linoleic coenzyme a → acetyl-coa + H+ + NADH + FADH2 + cis,cis-palmito-7,10-dienoyl coenzyme a in the mitochondrion. Beta oxidation of fatty acid, encoded by (Acadl or Acadvl) and Hadha and Hadhb.
- h2o + CoA + NAD+ + FAD + linoleic coenzyme a → acetyl-coa + H+ + NADH + FADH2 + 7,10-hexadecadienoyl coenzyme a in the mitochondrion. Fatty Acid Beta Oxidation (C18:2->C16:2), Mitochondrial, encoded by (Acadl or Acadvl) and Hadha and Hadhb.
- h2o + CoA + NAD+ + FAD + 7,10-hexadecadienoyl coenzyme a → acetyl-coa + H+ + NADH + FADH2 + cis,cis-myristo-5,8-dienoyl coenzyme a in the mitochondrion. Fatty Acid Beta Oxidation (C16:2->C14:2), Mitochondrial, encoded by Acadvl and Hadha and Hadhb.
- FAD + linoleic coenzyme a → FADH2 + trans,cis,cis-2,9,12-octadecatrienoyl coenzyme a in the mitochondrion. acyl-CoA dehydrogenase (n-6,C18:2), encoded by Acadl or Acadvl or Acad9.
- l-carnitine + (9Z,12Z,15Z-Octadecatrienoyl) coenzyme A ⇌ CoA + alpha-linolenyl carnitine in the cytosol. carnitine O-palmitoyltransferase, encoded by Cpt1c or Cpt1b or Cpt1a.
- alpha-linolenyl carnitine [cytosol] → alpha-linolenyl carnitine [mitochondrion]. transport into the mitochondria (carnitine), encoded by Slc25a20.
- CoA + alpha-linolenyl carnitine → l-carnitine + (9Z,12Z,15Z-Octadecatrienoyl) coenzyme A in the mitochondrion. carnitine transferase, encoded by Cpt2.
- h2o + (9Z,12Z,15Z-Octadecatrienoyl) coenzyme A ⇌ (S)-3-hyroxy-(9Z,12Z,15Z)-octadecatrienoyl-CoA in the mitochondrion. 3-hydroxyacyl-CoA dehydratase (n-3,C18:3), encoded by Hadha.
- NAD+ + (S)-3-hyroxy-(9Z,12Z,15Z)-octadecatrienoyl-CoA → H+ + NADH + 3-oxo-(9Z,12Z,15Z)-octadecatrienoyl-CoA in the mitochondrion. 3-hydroxyacyl-CoA dehydrogenase (n-3,C18:3), encoded by Hadha.
- CoA + 3-oxo-(9Z,12Z,15Z)-octadecatrienoyl-CoA → acetyl-coa + (7Z,10Z,13Z)-hexadecatrienoyl-CoA in the mitochondrion. acetyl-CoA C-acyltransferase (n-3,C18:3), encoded by Acaa2 or Hadhb.
- FAD + (7Z,10Z,13Z)-hexadecatrienoyl-CoA → FADH2 + 2,7,10,13-hexadecatetraenoyl coenzyme a in the mitochondrion. acyl-CoA dehydrogenase (n-3,C16:3), encoded by Acadl or Acadvl or Acad9.
- h2o + 2,7,10,13-hexadecatetraenoyl coenzyme a ⇌ (S)-3-hydroxy-(7Z,10Z,13Z)-hexadecatrienoyl-CoA in the mitochondrion. 3-hydroxyacyl-CoA dehydratase (n-3,C16:3), encoded by Hadha.
- NAD+ + (S)-3-hydroxy-(7Z,10Z,13Z)-hexadecatrienoyl-CoA → H+ + NADH + 3-oxo-(7Z,10Z,13Z)-hexadecatrienoyl-CoA in the mitochondrion. 3-hydroxyacyl-CoA dehydrogenase (n-3,C16:3), encoded by Hadha.
- CoA + 3-oxo-(7Z,10Z,13Z)-hexadecatrienoyl-CoA → acetyl-coa + cis,cis,cis-5,8,11-tetradecatrienoyl-coa in the mitochondrion. acetyl-CoA C-acyltransferase (n-3,C16:3), encoded by Acaa2 or Hadhb.
- h2o + (7Z,10Z,13Z)-hexadecatrienoyl-CoA → CoA + H+ + (z,z,z)-7,10,13-hexadecatrienoic acid in the mitochondrion. Hydrolysis of 7, 10, 13-Hexadecatrienoylcoa to 7, 10, 13-Hexadecatrienoic Acid, encoded by Acot7 or LOC100761464 or Acot13.
- 8 h2o + 8 CoA + 8 NAD+ + 5 FAD + (9Z,12Z,15Z-Octadecatrienoyl) coenzyme A → 9 acetyl-coa + 8 H+ + 8 NADH + 5 FADH2 in the mitochondrion. Enoyl Coenzyme A Hydratase, encoded by Hsd17b10 or Acadvl or Acadl or Acadm or Echs1 or Hadhb or Acaa2 or Acad9.
- l-carnitine + gamma-linolenoyl-coa ⇌ CoA + gamma-linolenyl carnitine in the cytosol. carnitine O-palmitoyltransferase, encoded by Cpt1c or Cpt1b or Cpt1a.
- gamma-linolenyl carnitine [cytosol] → gamma-linolenyl carnitine [mitochondrion]. transport into the mitochondria (carnitine), encoded by Slc25a20.
- CoA + gamma-linolenyl carnitine → l-carnitine + gamma-linolenoyl-coa in the mitochondrion. carnitine transferase, encoded by Cpt2.
- l-carnitine + nervonyl coenzyme a ⇌ CoA + nervonyl carnitine; cis-15-tetracosenoyl carnitin 24:1 cis, in the cytosol. carnitine O-palmitoyltransferase, encoded by Cpt1c or Cpt1b or Cpt1a.
- nervonyl carnitine; cis-15-tetracosenoyl carnitin 24:1 cis, [cytosol] → nervonyl carnitine; cis-15-tetracosenoyl carnitin 24:1 cis, [mitochondrion]. transport into the mitochondria (carnitine), encoded by Slc25a20.
- CoA + nervonyl carnitine; cis-15-tetracosenoyl carnitin 24:1 cis, → l-carnitine + nervonyl coa; (z)-tetracos-15-enoyl coa in the mitochondrion. carnitine transferase, encoded by Cpt2.
- l-carnitine + cis-vaccenoyl CoA ⇌ CoA + 11-octadecenoyl carnitine in the cytosol. transport of 11-octadecenoyl carnitine into the mitochondrial matrix, encoded by Cpt1a or Cpt1b or Cpt1c.
- 11-octadecenoyl carnitine [cytosol] ⇌ 11-octadecenoyl carnitine [mitochondrion]. transport of 11-octadecenoyl carnitine into the mitochondrial matrix, encoded by Slc25a20.
- CoA + 11-octadecenoyl carnitine → l-carnitine + cis-vaccenoyl CoA in the mitochondrion. transport of 11-octadecenoyl carnitine into the mitochondrial matrix, encoded by Cpt2.
- l-carnitine + pentadecanoyl coenzyme a ⇌ CoA + pendtadenoyl carnitine in the cytosol. carnitine fatty-acyl transferase, encoded by Cpt1a or Cpt1b or Cpt1c.
- pendtadenoyl carnitine [cytosol] → pendtadenoyl carnitine [mitochondrion]. pentadecanoate transport into the mitochondria, encoded by Slc25a20.
- CoA + pendtadenoyl carnitine → l-carnitine + pentadecanoyl coenzyme a in the mitochondrion. pentadecanoate transport into the mitochondria, encoded by Cpt2.
- H+ + l-carnitine + malonyl coa c24h33n7o19p3s ⇌ CoA + Malonylcarnitine in the cytosol. Malonylcoa->Malonylcarnitine, encoded by Cpt1b or Cpt1a or Cpt1c or Cpt2.
- l-carnitine + rtotal2coa c ⇌ CoA + rtotal2crn in the cytosol. carnitine fatty-acyl transferase, encoded by Cpt1c or Cpt1b or Cpt1a.
- rtotal2crn [cytosol] → rtotal2crn [mitochondrion]. R group transport into the mitochondria, encoded by Slc25a20.
- CoA + rtotal2crn → l-carnitine + rtotal2coa in the mitochondrion. R group transport into the mitochondria, encoded by Cpt2.
- l-carnitine + rtotal3coa c ⇌ CoA + rtotal3crn c in the cytosol. carnitine fatty-acyl transferase, encoded by Cpt1c or Cpt1b or Cpt1a.
- rtotal3crn c [cytosol] → rtotal3crn c [mitochondrion]. R group transport into the mitochondria, encoded by Slc25a20.
- CoA + rtotal3crn c → l-carnitine + rtotal3coa c in the mitochondrion. R group transport into the mitochondria, encoded by Cpt2.
- rtotalcoa c + l-carnitine ⇌ CoA + rtotalcrn in the cytosol. carnitine fatty-acyl transferase, encoded by Cpt1c or Cpt1b or Cpt1a.
- rtotalcrn [cytosol] → rtotalcrn [mitochondrion]. R group transport into the mitochondria, encoded by Slc25a20.
- CoA + rtotalcrn → l-carnitine + rtotalcoa in the mitochondrion. R group transport into the mitochondria, encoded by Cpt2.
- l-carnitine + stearidonyl coenzyme a ⇌ CoA + stearidonyl carnitine in the cytosol. carnitine O-palmitoyltransferase, encoded by Cpt1c or Cpt1b or Cpt1a.
- stearidonyl carnitine [cytosol] → stearidonyl carnitine [mitochondrion]. transport into the mitochondria (carnitine), encoded by Slc25a20.
- CoA + stearidonyl carnitine → l-carnitine + stearidonyl coenzyme a in the mitochondrion. carnitine transferase, encoded by Cpt2.
- l-carnitine + tetracosapentaenoyl coenzyme a, n-3 ⇌ CoA + tetracosapentaenoyl carnitine 3 in the cytosol. carnitine O-palmitoyltransferase, encoded by Cpt1c or Cpt1b or Cpt1a.
- tetracosapentaenoyl carnitine 3 [cytosol] → tetracosapentaenoyl carnitine 3 [mitochondrion]. transport into the mitochondria (carnitine), encoded by Slc25a20.
- CoA + tetracosapentaenoyl carnitine 3 → l-carnitine + tetracosapentaenoyl coenzyme a, n-3 in the mitochondrion. carnitine transferase, encoded by Cpt2.
- l-carnitine + tetracosapentaenoyl coenzyme a, n-6 ⇌ CoA + tetracosapentaenoyl carnitine 6 in the cytosol. carnitine O-palmitoyltransferase, encoded by Cpt1c or Cpt1b or Cpt1a.
- tetracosapentaenoyl carnitine 6 [cytosol] → tetracosapentaenoyl carnitine 6 [mitochondrion]. transport into the mitochondria (carnitine), encoded by Slc25a20.
- CoA + tetracosapentaenoyl carnitine 6 → l-carnitine + tetracosapentaenoyl coenzyme a, n-6 in the mitochondrion. carnitine transferase, encoded by Cpt2.
- FAD + tetracosapentaenoyl coenzyme a, n-6 → FADH2 + (6Z,9Z,12Z,15Z)-tetracosahexaenoyl-CoA in the mitochondrion. acyl-CoA dehydrogenase (n-6,C24:5), encoded by Acadvl.
- h2o + (6Z,9Z,12Z,15Z)-tetracosahexaenoyl-CoA ⇌ (S)-3-hydroxy-(6Z,9Z,12Z,15Z,18Z)-tetracosapentaenoyl-CoA in the mitochondrion. 3-hydroxyacyl-CoA dehydratase (n-6,C24:5), encoded by Hadha.
- NAD+ + (S)-3-hydroxy-(6Z,9Z,12Z,15Z,18Z)-tetracosapentaenoyl-CoA → H+ + NADH + (6Z,9Z,12Z,15Z,18Z)-3-oxotetracosapentaenoyl-CoA(4-) in the mitochondrion. 3-hydroxyacyl-CoA dehydrogenase (n-6,C24:5), encoded by Hadha.
- CoA + (6Z,9Z,12Z,15Z,18Z)-3-oxotetracosapentaenoyl-CoA(4-) → acetyl-coa + docosa-4,7,10,13,16-pentaenoyl coenzyme a in the mitochondrion. acetyl-CoA C-acyltransferase (n-6,C24:5), encoded by Acaa2 or Hadhb.
- l-carnitine + tetracosatetraenoyl coenzyme a ⇌ CoA + tetracosatetraenoyl carnitine in the cytosol. carnitine O-palmitoyltransferase, encoded by Cpt1c or Cpt1b or Cpt1a.
- tetracosatetraenoyl carnitine [cytosol] → tetracosatetraenoyl carnitine [mitochondrion]. transport into the mitochondria (carnitine), encoded by Slc25a20.
- CoA + tetracosatetraenoyl carnitine → l-carnitine + tetracosatetraenoyl coenzyme a in the mitochondrion. carnitine transferase, encoded by Cpt2.
- FAD + tetracosatetraenoyl coenzyme a → FADH2 + 2-trans-9,12,15,18-all-cis-tetracosapentaenoyl-coa in the mitochondrion. acyl-CoA dehydrogenase (n-6,C24:4), encoded by Acadvl.
- h2o + 2-trans-9,12,15,18-all-cis-tetracosapentaenoyl-coa ⇌ 3(s)-hydroxy-tetracosa-12,15,18,21-all-cis-tetraenoyl-coa in the mitochondrion. 3-hydroxyacyl-CoA dehydratase (n-6,C24:4), encoded by Hadha.
- NAD+ + 3(s)-hydroxy-tetracosa-12,15,18,21-all-cis-tetraenoyl-coa → H+ + NADH + 3-oxo-tetracosa-9,12,15,18-all-cis-tetraenoyl-coa in the mitochondrion. 3-hydroxyacyl-CoA dehydrogenase (n-6,C24:4), encoded by Hadha.
- CoA + 3-oxo-tetracosa-9,12,15,18-all-cis-tetraenoyl-coa → acetyl-coa + adrenyl coenzyme a in the mitochondrion. acetyl-CoA C-acyltransferase (n-6,C24:4), encoded by Acaa2 or Hadhb.
- l-carnitine + timnodonyl coenzyme a ⇌ CoA + O-timnodonyl-L-carnitine in the cytosol. carnitine O-palmitoyltransferase, encoded by Cpt1b or Cpt1a or Cpt1c or Cpt2.
- O-timnodonyl-L-carnitine [cytosol] → O-timnodonyl-L-carnitine [mitochondrion]. transport into the mitochondria (carnitine), encoded by Slc25a20.
- CoA + O-timnodonyl-L-carnitine → l-carnitine + timnodonyl coenzyme a in the mitochondrion. carnitine transferase, encoded by Cpt2.
- h2o + (9Z,12Z,15Z-Octadecatrienoyl) coenzyme A → H+ + CoA + alpha-linolenic acid, c18:3, n-3 in the cytosol. acyl-CoA thioesterase (C18:32), encoded by Acot7 or Acot11 or Acot13 or LOC100773433.
- atp c10h12n5o13p3 + CoA + alpha-linolenic acid, c18:3, n-3 → amp c10h12n5o7p + diphosphate + (9Z,12Z,15Z-Octadecatrienoyl) coenzyme A in the cytosol. fatty-acid--CoA ligase (EC 6.2.1.3), encoded by Acsl1 or Acsl3 or Acsbg1 or Acsl4 or Acsl6 or LOC100772169 or Acsbg2 or Acsl5 or LOC100773414 or Slc27a3.
- H+ + o2 + NADPH + (9Z,12Z,15Z-Octadecatrienoyl) coenzyme A → 2 h2o + NADP+ + stearidonyl coenzyme a in the cytosol. HMR 2472, encoded by Fads2 or Fads1 or Fads3.
- atp c10h12n5o13p3 + CoA + stearidonic acid c18:4, n-3 ⇌ amp c10h12n5o7p + diphosphate + stearidonyl coenzyme a in the cytosol. fatty-acid--CoA ligase, encoded by Acsl1 or Acsl3 or Acsbg1 or Acsl4 or Acsl6 or LOC100772169 or Acsbg2 or Acsl5 or LOC100773414 or Slc27a3.
- h2o + stearidonyl coenzyme a → H+ + CoA + stearidonic acid c18:4, n-3 in the cytosol. acyl-CoA thioesterase (C18:4), encoded by Acot7 or Acot11 or Acot13 or LOC100773433.
- atp c10h12n5o13p3 + 8 H+ + CoA + stearidonic acid c18:4, n-3 → amp c10h12n5o7p + diphosphate + stearoyl-coa (n-c18:0coa) in the cytosol. Long-Chain-Fatty-Acid---Coa Ligase, encoded by Slc27a1 or Slc27a4 or Acsl4 or Acsl3 or Acsbg2 or Slc27a2 or Acsl1 or Acsl6 or Acsl5 or Acsbg1 or Slc27a3.
- H+ + o2 + NADPH + stearoyl-coa (n-c18:0coa) → 2 h2o + NADP+ + (7Z)-octadecenoyl-CoA in the cytosol. Stearoyl Coenzyme A 9-Desaturase, encoded by LOC100750890 or Scd5.
- h2o + (7Z)-octadecenoyl-CoA → H+ + CoA + 7z-octadecenoic acid in the cytosol. Palmitoyl Coenzyme A Hydrolase, encoded by LOC100753222 or LOC100753824 or Acot7 or Baat or LOC100756541 or Them5 or Them4 or LOC100772859 or LOC100773433 or LOC118238884.
- atp c10h12n5o13p3 + CoA + 7z-octadecenoic acid ⇌ amp c10h12n5o7p + diphosphate + 13z-octadecenoyl coenzyme a in the cytosol. Long-Chain-Fatty-Acid Coenzyme A Ligase, encoded by Acsl4 or Acsbg1 or Acsl3 or Acsbg2 or Slc27a2 or Acsl1 or Acsl6 or Acsl5.
- atp c10h12n5o13p3 + CoA + 13z-octadecenoic acid ⇌ amp c10h12n5o7p + diphosphate + 13z-octadecenoyl coenzyme a in the cytosol. Long-Chain-Fatty-Acid Coenzyme A Ligase, encoded by Acsl4 or Acsbg1 or Acsl3 or Acsbg2 or Slc27a2 or Acsl1 or Acsl6 or Acsl5.